Xenobiotic tolerance in an organism or community that the file does not name
Subsystem of iABA974 (AzizBenA/iABA974_SoF1_GEM), a genome-scale metabolic model of an organism or community that the file does not name. It holds 9 reactions and 6 genes.
The model file names no subsystems; reactions are grouped by the subsystem or pathway that their identifiers have in BiGG, VMH, KEGG or MetaCyc, so a group may be only a fragment of its pathway.

reaction | equation | compartment | EC | gene rule | PMID
TNTR1: TNT nitroreductase 4 Hydroxylamino 2 6 dinitrotoluene | H+ + 2 Nicotinamide adenine dinucleotide phosphate - reduced + 2 4 6 Trinitrotoluene -> 4 Hydroxylamino 2 6 dinitrotoluene + H2O + 2 Nicotinamide adenine dinucleotide phosphate | cytosol | - | AAFOLC_06640 or AAFOLC_11020 or AAFOLC_19150 | -
TNTHAC1: 2 4 6 dinitrotoluene meisenheimer dihydrideTNT derived hydroxylamines condensation | 4 Hydroxylamino 2 6 dinitrotoluene + 2 4 6 trinitrotoluene Meisenheimer dihydride complex -> N N bis 3 5 dinitrotolyl amine + H2O + Nitrite | cytosol | - | none (spontaneous) | -
DNTAep: N N bis 3 5 dinitrotolyl  amine extrusion pump | N N bis 3 5 dinitrotolyl amine [cytosol] + H+ [periplasm] -> N N bis 3 5 dinitrotolyl amine [extracellular space] + H+ [cytosol] | several | - | AAFOLC_06175 and AAFOLC_06180 and AAFOLC_18195 | -
TNTR2: TNT nitroreductase 2 Hydroxylamino 4 6 dinitrotoluene | H+ + 2 Nicotinamide adenine dinucleotide phosphate - reduced + 2 4 6 Trinitrotoluene -> 2 Hydroxylamino 4 6 dinitrotoluene + H2O + 2 Nicotinamide adenine dinucleotide phosphate | cytosol | - | AAFOLC_06640 or AAFOLC_19150 | -
TNTHAC2: 2 4 6 dinitrotoluene meisenheimer dihydrideTNT derived hydroxylamines condensation | 2 Hydroxylamino 4 6 dinitrotoluene + 2 4 6 trinitrotoluene Meisenheimer dihydride complex -> N 2 methyl 3 5 dinitrophenyl 4 methyl 3 5 dinitroaniline + H2O + Nitrite | cytosol | - | none (spontaneous) | -
MDNTHAep: N  2 methyl 3 5 dinitrophenyl  4 methyl 3 5 dinitroaniline extrusion pump | N 2 methyl 3 5 dinitrophenyl 4 methyl 3 5 dinitroaniline [cytosol] + H+ [periplasm] -> N 2 methyl 3 5 dinitrophenyl 4 methyl 3 5 dinitroaniline [extracellular space] + H+ [cytosol] | several | - | AAFOLC_06175 and AAFOLC_06180 and AAFOLC_18195 | -
TNTR3: TNT nitroreductase Meisenheimer monohydride complex forming | H+ + Nicotinamide adenine dinucleotide phosphate - reduced + 2 2 4 6 Trinitrotoluene -> Nicotinamide adenine dinucleotide phosphate + 2 2 4 6 Trinitrotoluene Meisenheimer monohydride complex | cytosol | - | AAFOLC_06640 | -
TNTR4: TNT nitroreductase Meisenheimer dihydride complex forming | H+ + Nicotinamide adenine dinucleotide phosphate - reduced + 2 2 4 6 Trinitrotoluene Meisenheimer monohydride complex -> Nicotinamide adenine dinucleotide phosphate + 2 2 4 6 trinitrotoluene Meisenheimer dihydride complex | cytosol | - | AAFOLC_06640 | -
TNTep: 2 4 6 trinitrotoluene extrusion pump | H+ [periplasm] + 2 4 6 Trinitrotoluene [cytosol] -> H+ [cytosol] + 2 4 6 Trinitrotoluene [extracellular space] | several | - | AAFOLC_06175 and AAFOLC_06180 and AAFOLC_18195 | -

Genes: AAFOLC_06175, AAFOLC_06180, AAFOLC_18195, AAFOLC_06640, AAFOLC_11020, AAFOLC_19150